# Biosynthesis of cofactors - Shewanella sp. MR-7 (part 1 of 2)
KEGG pathway shm01240
Organism: Shewanella sp. MR-7 (Prokaryotes > Bacteria > other Gammaproteobacteria > Shewanella)
Projected from a reference pathway through KEGG orthologs, so not all of it need apply to this organism.
Only part of this genome's gene assignments is listed here.
Class: Pathway map

Heme biosynthesis, plants and bacteria, glutamate => heme (module M00121, complete in this genome):
(1) L-Glutamate => L-Glutamyl-tRNA(Glu). tRNA(Glu) + L-Glutamate + ATP <=> L-Glutamyl-tRNA(Glu) + Diphosphate + AMP (R05578, EC 6.1.1.17). Catalysed by glutamyl-tRNA synthetase: Shewmr7_1430.
(2) L-Glutamyl-tRNA(Glu) => (S)-4-Amino-5-oxopentanoate. L-Glutamyl-tRNA(Glu) + NADPH + H+ <=> (S)-4-Amino-5-oxopentanoate + tRNA(Glu) + NADP+ (R04109, EC 1.2.1.70). Catalysed by glutamyl-tRNA reductase: Shewmr7_0796.
(3) (S)-4-Amino-5-oxopentanoate => 5-Aminolevulinate. 5-Aminolevulinate <=> (S)-4-Amino-5-oxopentanoate (R02272, EC 5.4.3.8). Catalysed by glutamate-1-semialdehyde 2,1-aminomutase: Shewmr7_2975.
(4) 5-Aminolevulinate => Porphobilinogen. 2 5-Aminolevulinate <=> Porphobilinogen + 2 H2O (R00036, EC 4.2.1.24). Catalysed by porphobilinogen synthase: Shewmr7_0396, Shewmr7_2260.
(5) Porphobilinogen => Hydroxymethylbilane. 4 Porphobilinogen + H2O <=> Hydroxymethylbilane + 4 Ammonia (R00084, EC 2.5.1.61). Catalysed by hydroxymethylbilane synthase: Shewmr7_3638.
(6) Hydroxymethylbilane => Uroporphyrinogen III. Hydroxymethylbilane <=> Uroporphyrinogen III + H2O (R03165, EC 4.2.1.75). Catalysed by uroporphyrinogen-III synthase: Shewmr7_3639.
(7) Uroporphyrinogen III => Coproporphyrinogen III. Uroporphyrinogen III <=> Coproporphyrinogen III + 4 CO2 (R03197, EC 4.1.1.37). Catalysed by uroporphyrinogen decarboxylase: Shewmr7_3590.
(8) Coproporphyrinogen III => Protoporphyrinogen IX. Coproporphyrinogen III + Oxygen <=> Protoporphyrinogen IX + 2 CO2 + 2 H2O (R03220, EC 1.3.3.3). Catalysed by coproporphyrinogen III oxidase: Shewmr7_0033. Alternatively: Coproporphyrinogen III + 2 S-Adenosyl-L-methionine <=> Protoporphyrinogen IX + 2 CO2 + 2 L-Methionine + 2 5'-Deoxyadenosine (R06895, EC 1.3.98.3). Catalysed by oxygen-independent coproporphyrinogen III oxidase: Shewmr7_4003.
(9) Protoporphyrinogen IX => Protoporphyrin. Protoporphyrinogen IX + 3 Quinone <=> Protoporphyrin + 3 Hydroquinone (R09489, EC 1.3.5.3). Catalysed by menaquinone-dependent protoporphyrinogen oxidase: Shewmr7_0020, Shewmr7_0022, Shewmr7_0906.
(10) Protoporphyrin => Heme. Protoporphyrin + Fe2+ <=> Heme + 2 H+ (R00310, EC 4.98.1.1). Catalysed by protoporphyrin/coproporphyrin ferrochelatase: Shewmr7_1268, Shewmr7_2320.

Cobalamin biosynthesis, cobyrinate a,c-diamide => cobalamin (module M00122, complete in this genome):
(1) Cob(II)yrinate a,c diamide => Adenosyl cobyrinate a,c diamide. 2 ATP + 2 Cob(II)yrinate a,c diamide + [Reduced NADPH---hemoprotein reductase] <=> 2 Triphosphate + 2 Adenosyl cobyrinate a,c diamide + [Oxidized NADPH---hemoprotein reductase] (R12184, EC 2.5.1.17). Catalysed by cob(I)alamin adenosyltransferase: Shewmr7_3176.
(2) Adenosyl cobyrinate a,c diamide => Adenosyl cobyrinate hexaamide. Adenosyl cobyrinate a,c diamide + 4 L-Glutamine + 4 ATP + 4 H2O <=> Adenosyl cobyrinate hexaamide + 4 L-Glutamate + 4 Orthophosphate + 4 ADP (R05225, EC 6.3.5.10). Catalysed by adenosylcobyric acid synthase: Shewmr7_3177.
(3) Adenosyl cobyrinate hexaamide => Adenosyl cobinamide. ATP + Adenosyl cobyrinate hexaamide + (R)-1-Aminopropan-2-ol <=> ADP + Orthophosphate + Adenosyl cobinamide (R07302, EC 6.3.1.10). Catalysed by adenosylcobinamide-phosphate synthase: Shewmr7_2957.
(4) Adenosyl cobinamide => Adenosyl cobinamide phosphate. Adenosyl cobinamide + ATP <=> Adenosyl cobinamide phosphate + ADP (R05221, EC 2.7.1.156). Catalysed by adenosylcobinamide kinase / adenosylcobinamide-phosphate guanylyltransferase: Shewmr7_3178. Alternatively: Adenosyl cobinamide + GTP <=> Adenosyl cobinamide phosphate + GDP (R06558, EC 2.7.1.156). Catalysed by adenosylcobinamide kinase / adenosylcobinamide-phosphate guanylyltransferase: Shewmr7_3178.
* Alternative to steps 3-4: Adenosyl cobyrinate hexaamide => Adenosyl cobinamide phosphate. Adenosyl cobyrinate hexaamide + D-1-Aminopropan-2-ol O-phosphate + ATP <=> Adenosyl cobinamide phosphate + ADP + Orthophosphate (R06529, EC 6.3.1.10). Catalysed by adenosylcobinamide-phosphate synthase: Shewmr7_2957.
(5) Adenosyl cobinamide phosphate => Adenosine-GDP-cobinamide. Adenosyl cobinamide phosphate + GTP <=> Adenosine-GDP-cobinamide + Diphosphate (R05222, EC 2.7.7.62). Catalysed by adenosylcobinamide kinase / adenosylcobinamide-phosphate guanylyltransferase: Shewmr7_3178.
(6) New starting compound: Dimethylbenzimidazole => N1-(5-Phospho-alpha-D-ribosyl)-5,6-dimethylbenzimidazole. Nicotinate D-ribonucleotide + Dimethylbenzimidazole <=> Nicotinate + N1-(5-Phospho-alpha-D-ribosyl)-5,6-dimethylbenzimidazole + H+ (R04148, EC 2.4.2.21). Catalysed by nicotinate-nucleotide--dimethylbenzimidazole phosphoribosyltransferase: Shewmr7_3180.
(7) N1-(5-Phospho-alpha-D-ribosyl)-5,6-dimethylbenzimidazole => alpha-Ribazole. N1-(5-Phospho-alpha-D-ribosyl)-5,6-dimethylbenzimidazole + H2O <=> alpha-Ribazole + Orthophosphate (R04594, EC 3.1.3.73). Catalysed by alpha-ribazole phosphatase: Shewmr7_3183.
(8) Adenosine-GDP-cobinamide + alpha-Ribazole => Cobamide coenzyme. Cobamide coenzyme + GMP <=> Adenosine-GDP-cobinamide + alpha-Ribazole (R05223, EC 2.7.8.26). Catalysed by adenosylcobinamide-GDP ribazoletransferase: Shewmr7_3179.

Riboflavin biosynthesis, plants and bacteria, GTP => riboflavin/FMN/FAD (module M00125, complete in this genome):
(1) GTP => 2,5-Diamino-6-(5-phospho-D-ribosylamino)pyrimidin-4(3H)-one. GTP + 4 H2O <=> Formate + 2,5-Diamino-6-(5-phospho-D-ribosylamino)pyrimidin-4(3H)-one + 2 Orthophosphate (R00425, EC 3.5.4.25). Catalysed by GTP cyclohydrolase II: Shewmr7_2508; 3,4-dihydroxy 2-butanone 4-phosphate synthase / GTP cyclohydrolase II: Shewmr7_1164.
(2) 2,5-Diamino-6-(5-phospho-D-ribosylamino)pyrimidin-4(3H)-one => 5-Amino-6-(5'-phosphoribosylamino)uracil. 2,5-Diamino-6-(5-phospho-D-ribosylamino)pyrimidin-4(3H)-one + H2O <=> 5-Amino-6-(5'-phosphoribosylamino)uracil + Ammonia (R03459, EC 3.5.4.26). Catalysed by diaminohydroxyphosphoribosylaminopyrimidine deaminase / 5-amino-6-(5-phosphoribosylamino)uracil reductase: Shewmr7_1162.
(3) 5-Amino-6-(5'-phosphoribosylamino)uracil => 5-Amino-6-(5'-phospho-D-ribitylamino)uracil. 5-Amino-6-(5'-phospho-D-ribitylamino)uracil + NADP+ <=> 5-Amino-6-(5'-phosphoribosylamino)uracil + NADPH + H+ (R03458, EC 1.1.1.193). Catalysed by diaminohydroxyphosphoribosylaminopyrimidine deaminase / 5-amino-6-(5-phosphoribosylamino)uracil reductase: Shewmr7_1162.
(4) 5-Amino-6-(5'-phospho-D-ribitylamino)uracil => 5-Amino-6-(1-D-ribitylamino)uracil. 5-Amino-6-(5'-phospho-D-ribitylamino)uracil + H2O <=> 5-Amino-6-(1-D-ribitylamino)uracil + Orthophosphate (R07280, EC 3.1.3.104). Catalysed by FMN hydrolase / 5-amino-6-(5-phospho-D-ribitylamino)uracil phosphatase: Shewmr7_3630.
(5) New starting compound: D-Ribulose 5-phosphate => L-3,4-Dihydroxybutan-2-one 4-phosphate. D-Ribulose 5-phosphate <=> L-3,4-Dihydroxybutan-2-one 4-phosphate + Formate (R07281, EC 4.1.99.12). Catalysed by 3,4-dihydroxy 2-butanone 4-phosphate synthase: Shewmr7_0129; 3,4-dihydroxy 2-butanone 4-phosphate synthase / GTP cyclohydrolase II: Shewmr7_1164.
(6) 5-Amino-6-(1-D-ribitylamino)uracil + L-3,4-Dihydroxybutan-2-one 4-phosphate => 6,7-Dimethyl-8-(D-ribityl)lumazine. 5-Amino-6-(1-D-ribitylamino)uracil + L-3,4-Dihydroxybutan-2-one 4-phosphate <=> 6,7-Dimethyl-8-(D-ribityl)lumazine + 2 H2O + Orthophosphate (R04457, EC 2.5.1.78). Catalysed by 6,7-dimethyl-8-ribityllumazine synthase: Shewmr7_1165.
(7) 6,7-Dimethyl-8-(D-ribityl)lumazine => Riboflavin. 2 6,7-Dimethyl-8-(D-ribityl)lumazine <=> Riboflavin + 5-Amino-6-(1-D-ribitylamino)uracil (R00066, EC 2.5.1.9). Catalysed by riboflavin synthase: Shewmr7_1163, Shewmr7_2024.
(8) Riboflavin => FMN. ATP + Riboflavin <=> ADP + FMN (R00549, EC 2.7.1.26). Catalysed by riboflavin kinase / FMN adenylyltransferase: Shewmr7_3040.
(9) FMN => FAD. ATP + FMN <=> Diphosphate + FAD (R00161, EC 2.7.7.2). Catalysed by riboflavin kinase / FMN adenylyltransferase: Shewmr7_3040.

Menaquinone biosynthesis, chorismate (+ polyprenyl-PP) => menaquinol (module M00116, complete in this genome):
(1) Chorismate <=> Isochorismate (R01717, EC 5.4.4.2). Catalysed by menaquinone-specific isochorismate synthase: Shewmr7_3961.
(2) Isochorismate => 2-Succinyl-5-enolpyruvyl-6-hydroxy-3-cyclohexene-1-carboxylate. Isochorismate + 2-Oxoglutarate <=> 2-Succinyl-5-enolpyruvyl-6-hydroxy-3-cyclohexene-1-carboxylate + CO2 (R08165, EC 2.2.1.9). Catalysed by 2-succinyl-5-enolpyruvyl-6-hydroxy-3-cyclohexene-1-carboxylate synthase: Shewmr7_3840.
(3) 2-Succinyl-5-enolpyruvyl-6-hydroxy-3-cyclohexene-1-carboxylate => (1R,6R)-6-Hydroxy-2-succinylcyclohexa-2,4-diene-1-carboxylate. 2-Succinyl-5-enolpyruvyl-6-hydroxy-3-cyclohexene-1-carboxylate <=> (1R,6R)-6-Hydroxy-2-succinylcyclohexa-2,4-diene-1-carboxylate + Pyruvate (R08166, EC 4.2.99.20). Catalysed by 2-succinyl-6-hydroxy-2,4-cyclohexadiene-1-carboxylate synthase: Shewmr7_3841.
(4) (1R,6R)-6-Hydroxy-2-succinylcyclohexa-2,4-diene-1-carboxylate => 2-Succinylbenzoate. 2-Succinylbenzoate + H2O <=> (1R,6R)-6-Hydroxy-2-succinylcyclohexa-2,4-diene-1-carboxylate (R04031, EC 4.2.1.113). Catalysed by o-succinylbenzoate synthase: Shewmr7_3842.
(5) 2-Succinylbenzoate => 2-Succinylbenzoyl-CoA. ATP + 2-Succinylbenzoate + CoA <=> AMP + Diphosphate + 2-Succinylbenzoyl-CoA (R04030, EC 6.2.1.26). Catalysed by o-succinylbenzoate---CoA ligase: Shewmr7_3843.
(6) 2-Succinylbenzoyl-CoA => 1,4-Dihydroxy-2-naphthoyl-CoA. 2-Succinylbenzoyl-CoA <=> 1,4-Dihydroxy-2-naphthoyl-CoA + H2O (R07263, EC 4.1.3.36). Catalysed by naphthoate synthase: Shewmr7_4010.
(7) 1,4-Dihydroxy-2-naphthoyl-CoA => 1,4-Dihydroxy-2-naphthoate. 1,4-Dihydroxy-2-naphthoyl-CoA + H2O <=> 1,4-Dihydroxy-2-naphthoate + CoA (R07262, EC 3.1.2.28). Catalysed by 1,4-dihydroxy-2-naphthoyl-CoA hydrolase: Shewmr7_0943.
(8) 1,4-Dihydroxy-2-naphthoate + all-trans-Polyprenyl diphosphate => Demethylmenaquinol. all-trans-Polyprenyl diphosphate + 1,4-Dihydroxy-2-naphthoate <=> Demethylmenaquinol + Diphosphate + CO2 (R10757, EC 2.5.1.74). Catalysed by 1,4-dihydroxy-2-naphthoate polyprenyltransferase: Shewmr7_1692.
(9) Demethylmenaquinol => Menaquinol. Demethylmenaquinol + S-Adenosyl-L-methionine <=> Menaquinol + S-Adenosyl-L-homocysteine (R09736, EC 2.1.1.163). Catalysed by demethylmenaquinone methyltransferase / 2-methoxy-6-polyprenyl-1,4-benzoquinol methylase: Shewmr7_0405.

Thiamine biosynthesis, prokaryotes, AIR (+ DXP/tyrosine) => TMP/TPP (module M00127, complete in this genome):
(1) Sulfur-carrier protein => Adenylyl-[sulfur-carrier protein]. Sulfur-carrier protein + ATP <=> Adenylyl-[sulfur-carrier protein] + Diphosphate (R07459, EC 2.7.7.73). Catalysed by sulfur carrier protein ThiS adenylyltransferase: Shewmr7_2095.
(2) Adenylyl-[sulfur-carrier protein] => Thiocarboxy-[sulfur-carrier protein]. [Enzyme]-S-sulfanylcysteine + Adenylyl-[sulfur-carrier protein] + Reduced acceptor <=> AMP + Thiocarboxy-[sulfur-carrier protein] + [Enzyme]-cysteine + Acceptor (R07461, EC 2.8.1.4). Catalysed by tRNA uracil 4-sulfurtransferase: Shewmr7_2799.
(3) New starting compound: L-Tyrosine => Iminoglycine. L-Tyrosine + S-Adenosyl-L-methionine + Reduced acceptor <=> Iminoglycine + 4-Cresol + 5'-Deoxyadenosine + L-Methionine + Acceptor (R10246, EC 4.1.99.19). Catalysed by 2-iminoacetate synthase: Shewmr7_2092.
(4) 1-Deoxy-D-xylulose 5-phosphate + Iminoglycine + Thiocarboxy-[sulfur-carrier protein] => 2-[(2R,5Z)-2-Carboxy-4-methylthiazol-5(2H)-ylidene]ethyl phosphate. 1-Deoxy-D-xylulose 5-phosphate + Iminoglycine + Thiocarboxy-[sulfur-carrier protein] <=> 2-[(2R,5Z)-2-Carboxy-4-methylthiazol-5(2H)-ylidene]ethyl phosphate + Sulfur-carrier protein + 2 H2O (R10247, EC 2.8.1.10). Catalysed by thiazole synthase: Shewmr7_2093.
(5) 2-[(2R,5Z)-2-Carboxy-4-methylthiazol-5(2H)-ylidene]ethyl phosphate => 2-(2-Carboxy-4-methylthiazol-5-yl)ethyl phosphate. Reaction R09977.
(6) New starting compound: Aminoimidazole ribotide => 4-Amino-2-methyl-5-(phosphooxymethyl)pyrimidine. Aminoimidazole ribotide + S-Adenosyl-L-methionine <=> 4-Amino-2-methyl-5-(phosphooxymethyl)pyrimidine + 5'-Deoxyadenosine + L-Methionine + Formate + CO (R03472, EC 4.1.99.17). Catalysed by phosphomethylpyrimidine synthase: Shewmr7_2097.
(7) 4-Amino-2-methyl-5-(phosphooxymethyl)pyrimidine => 4-Amino-5-hydroxymethyl-2-methylpyrimidine diphosphate. ATP + 4-Amino-2-methyl-5-(phosphooxymethyl)pyrimidine <=> ADP + 4-Amino-5-hydroxymethyl-2-methylpyrimidine diphosphate (R04509, EC 2.7.4.7). Catalysed by hydroxymethylpyrimidine kinase / phosphomethylpyrimidine kinase / thiamine-phosphate diphosphorylase: Shewmr7_2096.
(8) 4-Amino-5-hydroxymethyl-2-methylpyrimidine diphosphate + 2-(2-Carboxy-4-methylthiazol-5-yl)ethyl phosphate => Thiamin monophosphate. 4-Amino-5-hydroxymethyl-2-methylpyrimidine diphosphate + 2-(2-Carboxy-4-methylthiazol-5-yl)ethyl phosphate <=> Thiamin monophosphate + Diphosphate + CO2 (R10712, EC 2.5.1.3). Catalysed by hydroxymethylpyrimidine kinase / phosphomethylpyrimidine kinase / thiamine-phosphate diphosphorylase: Shewmr7_2096.
(9) Thiamin monophosphate => Thiamin diphosphate. ATP + Thiamin monophosphate <=> ADP + Thiamin diphosphate (R00617, EC 2.7.4.16). Catalysed by thiamine-monophosphate kinase: Shewmr7_1167.

Ubiquinone biosynthesis, prokaryotes, chorismate (+ polyprenyl-PP) => ubiquinol (module M00117, complete in this genome):
(1) Chorismate <=> 4-Hydroxybenzoate. 4-Hydroxybenzoate + Pyruvate <=> Chorismate (R01302, EC 4.1.3.40). Catalysed by chorismate lyase: Shewmr7_0120.
(2) 4-Hydroxybenzoate + all-trans-Polyprenyl diphosphate => 4-Hydroxy-3-polyprenylbenzoate. all-trans-Polyprenyl diphosphate + 4-Hydroxybenzoate <=> 4-Hydroxy-3-polyprenylbenzoate + Diphosphate (R05000, EC 2.5.1.39). Catalysed by 4-hydroxybenzoate polyprenyltransferase: Shewmr7_3557.
(3) 4-Hydroxy-3-polyprenylbenzoate => 2-Polyprenylphenol. 2-Polyprenylphenol + CO2 <=> 4-Hydroxy-3-polyprenylbenzoate (R04985, EC 4.1.1.98). Catalysed by 4-hydroxy-3-polyprenylbenzoate decarboxylase: Shewmr7_3525; flavin prenyltransferase: Shewmr7_0821.
(4) 2-Polyprenylphenol => 2-Polyprenyl-6-hydroxyphenol. 2-Polyprenylphenol + NADPH + H+ + Oxygen <=> 2-Polyprenyl-6-hydroxyphenol + NADP+ + H2O (R08768, EC 1.14.13.240). Catalysed by 2-polyprenylphenol 6-hydroxylase: Shewmr7_0621.
(5) 2-Polyprenyl-6-hydroxyphenol => 2-Polyprenyl-6-methoxyphenol. 2-Polyprenyl-6-hydroxyphenol + S-Adenosyl-L-methionine <=> 2-Polyprenyl-6-methoxyphenol + S-Adenosyl-L-homocysteine (R08769, EC 2.1.1.222). Catalysed by 2-polyprenyl-6-hydroxyphenyl methylase / 3-demethylubiquinone-9 3-methyltransferase: Shewmr7_2060.
(6) 2-Polyprenyl-6-methoxyphenol => 2-Methoxy-6-all-trans-polyprenyl-1,4-benzoquinol. Reaction R12658.
(7) 2-Methoxy-6-all-trans-polyprenyl-1,4-benzoquinol => 5-Methoxy-2-methyl-3-(all-trans-polyprenyl)benzene-1,4-diol. S-Adenosyl-L-methionine + 2-Methoxy-6-all-trans-polyprenyl-1,4-benzoquinol <=> S-Adenosyl-L-homocysteine + 5-Methoxy-2-methyl-3-(all-trans-polyprenyl)benzene-1,4-diol (R09737, EC 2.1.1.201). Catalysed by demethylmenaquinone methyltransferase / 2-methoxy-6-polyprenyl-1,4-benzoquinol methylase: Shewmr7_0405.
(8) 5-Methoxy-2-methyl-3-(all-trans-polyprenyl)benzene-1,4-diol => 3-Demethylubiquinol. 5-Methoxy-2-methyl-3-(all-trans-polyprenyl)benzene-1,4-diol + Reduced acceptor + Oxygen <=> 3-Demethylubiquinol + Acceptor + H2O (R12067, EC 1.14.99.60). Catalysed by 3-demethoxyubiquinol 3-hydroxylase: Shewmr7_1071.
(9) 3-Demethylubiquinol => Ubiquinol. S-Adenosyl-L-methionine + 3-Demethylubiquinol <=> S-Adenosyl-L-homocysteine + Ubiquinol (R12657, EC 2.1.1.64). Catalysed by 2-polyprenyl-6-hydroxyphenyl methylase / 3-demethylubiquinone-9 3-methyltransferase: Shewmr7_2060.

Tetrahydrofolate biosynthesis, GTP => THF (module M00126, complete in this genome):
(1) GTP => Formamidopyrimidine nucleoside triphosphate. GTP + H2O <=> Formamidopyrimidine nucleoside triphosphate (R00428, EC 3.5.4.16). Catalysed by GTP cyclohydrolase IA: Shewmr7_0354.
(2) Formamidopyrimidine nucleoside triphosphate => 2,5-Diaminopyrimidine nucleoside triphosphate. Formamidopyrimidine nucleoside triphosphate + H2O <=> 2,5-Diaminopyrimidine nucleoside triphosphate + Formate (R05046, EC 3.5.4.16). Catalysed by GTP cyclohydrolase IA: Shewmr7_0354.
(3) 2,5-Diaminopyrimidine nucleoside triphosphate <=> 2,5-Diamino-6-(5'-triphosphoryl-3',4'-trihydroxy-2'-oxopentyl)-amino-4-oxopyrimidine (R05048, EC 3.5.4.16). Catalysed by GTP cyclohydrolase IA: Shewmr7_0354.
(4) 2,5-Diamino-6-(5'-triphosphoryl-3',4'-trihydroxy-2'-oxopentyl)-amino-4-oxopyrimidine => 7,8-Dihydroneopterin 3'-triphosphate. 7,8-Dihydroneopterin 3'-triphosphate + H2O <=> 2,5-Diamino-6-(5'-triphosphoryl-3',4'-trihydroxy-2'-oxopentyl)-amino-4-oxopyrimidine (R04639, EC 3.5.4.16). Catalysed by GTP cyclohydrolase IA: Shewmr7_0354.
(5) 7,8-Dihydroneopterin 3'-triphosphate => Dihydroneopterin phosphate. Reaction R04638.
(6) Dihydroneopterin phosphate => 7,8-Dihydroneopterin. Reaction R04621.
* Alternative to steps 5-6: 7,8-Dihydroneopterin 3'-triphosphate => 7,8-Dihydroneopterin. 7,8-Dihydroneopterin 3'-triphosphate + 3 H2O <=> 7,8-Dihydroneopterin + 3 Orthophosphate (R04620, EC 3.1.3.1). Catalysed by alkaline phosphatase: Shewmr7_0583, Shewmr7_0584, Shewmr7_3334; alkaline phosphatase D: Shewmr7_0641.
(7) 7,8-Dihydroneopterin => 6-(Hydroxymethyl)-7,8-dihydropterin. 7,8-Dihydroneopterin <=> Glycolaldehyde + 6-(Hydroxymethyl)-7,8-dihydropterin (R03504, EC 4.1.2.25). Catalysed by 7,8-dihydroneopterin aldolase/epimerase/oxygenase: Shewmr7_2984.
(8) 6-(Hydroxymethyl)-7,8-dihydropterin => 6-Hydroxymethyl-7,8-dihydropterin diphosphate. ATP + 6-(Hydroxymethyl)-7,8-dihydropterin <=> AMP + 6-Hydroxymethyl-7,8-dihydropterin diphosphate (R03503, EC 2.7.6.3). Catalysed by 2-amino-4-hydroxy-6-hydroxymethyldihydropteridine diphosphokinase: Shewmr7_2983, Shewmr7_3295.
(9) From the product of step 7: 6-(Hydroxymethyl)-7,8-dihydropterin => Dihydropteroate. 6-(Hydroxymethyl)-7,8-dihydropterin + 4-Aminobenzoate <=> Dihydropteroate + H2O (R03066, EC 2.5.1.15). Catalysed by dihydropteroate synthase: Shewmr7_1085.
(10) From the product of step 8: 6-Hydroxymethyl-7,8-dihydropterin diphosphate => Dihydropteroate. 6-Hydroxymethyl-7,8-dihydropterin diphosphate + 4-Aminobenzoate <=> Diphosphate + Dihydropteroate (R03067, EC 2.5.1.15). Catalysed by dihydropteroate synthase: Shewmr7_1085.
(11) Dihydropteroate => Dihydrofolate. ATP + Dihydropteroate + L-Glutamate <=> ADP + Orthophosphate + Dihydrofolate (R02237, EC 6.3.2.12, 6.3.2.17). Catalysed by dihydrofolate synthase / folylpolyglutamate synthase: Shewmr7_1492.
(12) Dihydrofolate <=> Tetrahydrofolate. Tetrahydrofolate + NAD+ <=> Dihydrofolate + NADH + H+ (R00936, EC 1.5.1.3). Catalysed by dihydrofolate reductase: Shewmr7_3120. Alternatively: Tetrahydrofolate + NADP+ <=> Dihydrofolate + NADPH + H+ (R00939, EC 1.5.1.3). Catalysed by dihydrofolate reductase: Shewmr7_3120.

Pyridoxal phosphate biosynthesis, erythrose-4P => pyridoxal-P (module M00124, complete in this genome):
(1) D-Erythrose 4-phosphate <=> 4-Phospho-D-erythronate. D-Erythrose 4-phosphate + NAD+ + H2O <=> 4-Phospho-D-erythronate + NADH + H+ (R01825, EC 1.2.1.72). Catalysed by D-erythrose 4-phosphate dehydrogenase: Shewmr7_3249.
(2) 4-Phospho-D-erythronate <=> 2-Oxo-3-hydroxy-4-phosphobutanoate. 4-Phospho-D-erythronate + NAD+ <=> 2-Oxo-3-hydroxy-4-phosphobutanoate + NADH + H+ (R04210, EC 1.1.1.290). Catalysed by erythronate-4-phosphate dehydrogenase: Shewmr7_1488.
(3) 2-Oxo-3-hydroxy-4-phosphobutanoate <=> O-Phospho-4-hydroxy-L-threonine. O-Phospho-4-hydroxy-L-threonine + 2-Oxoglutarate <=> 2-Oxo-3-hydroxy-4-phosphobutanoate + L-Glutamate (R05085, EC 2.6.1.52). Catalysed by phosphoserine aminotransferase: Shewmr7_2058.
(4) O-Phospho-4-hydroxy-L-threonine => 2-Amino-3-oxo-4-phosphonooxybutyrate. O-Phospho-4-hydroxy-L-threonine + NAD+ <=> 2-Amino-3-oxo-4-phosphonooxybutyrate + NADH + H+ (R05681, EC 1.1.1.262). Catalysed by 4-hydroxythreonine-4-phosphate dehydrogenase: Shewmr7_3114.
(5) 2-Amino-3-oxo-4-phosphonooxybutyrate => 3-Amino-2-oxopropyl phosphate. 2-Amino-3-oxo-4-phosphonooxybutyrate <=> 3-Amino-2-oxopropyl phosphate + CO2 (R07406, EC 1.1.1.262). Catalysed by 4-hydroxythreonine-4-phosphate dehydrogenase: Shewmr7_3114.
(6) 3-Amino-2-oxopropyl phosphate => Pyridoxine phosphate. 3-Amino-2-oxopropyl phosphate + 1-Deoxy-D-xylulose 5-phosphate <=> Pyridoxine phosphate + Orthophosphate + 2 H2O (R05838, EC 2.6.99.2). Catalysed by pyridoxine 5-phosphate synthase: Shewmr7_2927.
(7) Pyridoxine phosphate => Pyridoxal phosphate. Pyridoxine phosphate + Oxygen <=> Hydrogen peroxide + Pyridoxal phosphate (R00278, EC 1.4.3.5). Catalysed by pyridoxamine 5'-phosphate oxidase: Shewmr7_1634.

Pyrimidine ribonucleotide biosynthesis, UMP => UDP/UTP,CDP/CTP (module M00052, complete in this genome):
(1) UMP <=> UDP. ATP + UMP <=> ADP + UDP (R00158, EC 2.7.4.22). Catalysed by uridylate kinase: Shewmr7_2706.
(2) UDP <=> UTP. ATP + UDP <=> ADP + UTP (R00156, EC 2.7.4.6). Catalysed by nucleoside-diphosphate kinase: Shewmr7_1827.
(3) UTP => CTP. ATP + UTP + Ammonia <=> ADP + Orthophosphate + CTP (R00571, EC 6.3.4.2). Catalysed by CTP synthase: Shewmr7_1185. Alternatively: ATP + UTP + L-Glutamine + H2O <=> ADP + Orthophosphate + CTP + L-Glutamate (R00573, EC 6.3.4.2). Catalysed by CTP synthase: Shewmr7_1185.
(4) CTP <=> CDP. ATP + CDP <=> ADP + CTP (R00570, EC 2.7.4.6). Catalysed by nucleoside-diphosphate kinase: Shewmr7_1827.
